AGORA2 Acinetobacter baumannii OIFC099: Starch and sucrose metabolism
Organism: Acinetobacter baumannii OIFC099
3 reactions and 3 genes.

reaction | equation | compartment | EC | gene rule | PMID
MALTATr: maltose O-acetyltransferase | Acetyl-CoA + Maltose ⇌ Acetyl-maltose + CoA | cytosol | 2.3.1.79 | ACIN5099_RS18930 | -
TRE6PS: alpha,alpha-trehalose-phosphate synthase (UDP-forming) | D-Glucose 6-phosphate + UDPglucose → H+ + alpha,alpha-Trehalose 6-phosphate + UDP | cytosol | 2.4.1.15 | ACIN5099_RS11625 | -
TRE6PP: trehalose-phosphatase | H2O + alpha,alpha-Trehalose 6-phosphate → phosphate + Trehalose | cytosol | 3.1.3.12 | ACIN5099_RS11630 | -